iFF708 (Sophlechim/Modelagem-in-silico-de-plataformas-microbianas-em-escala-gen-mica), a genome-scale metabolic model of Saccharomyces cerevisiae S288C: subsystems with one or two reactions

Beta-alanine metabolism
1. Aldehyde dehydrogenase, mitochondrial 1, EC 1.2.1.3
   4-aminobutanal_C4H9NO + NAD(+)_C21H27N7O14P2 => gamma-aminobutyrate_C4H9NO2 + NADH_C21H29N7O14P2  (mitochondrion)
2. Aldehyde dehydrogenase 5, mitochondrial, EC 1.2.1.3
   (S)-lactaldehyde_C3H6O2 + NAD(+)_C21H27N7O14P2 <=> NADH_C21H29N7O14P2 + (S)-lactate_C3H6O3  (mitochondrion)
   Genes: ALD5

Other
1. Biomass production
   0.0036 dTMP_C10H15N2O8P + 0.0017 phosphatidylserine_C8H12NO10PR2 + 0.0507 L-methionine_C5H11NO2S + 0.1647 L-proline_C5H9NO2 + 0.1339 L-phenylalanine_C9H11NO2 + 0.1854 L-serine_C3H7NO3 + 0.8079 mannan_C6H10O5 + 0.0015 zymosterol_C27H44O + 0.1017 L-asparagine_C4H8N2O3 + 0.046 AMP_C10H14N5O7P + 0.2975 L-aspartate_C4H7NO4 + 0.0066 L-cysteine_C3H7NO2S + 0.006 phosphatidylcholines_C10H19NO8PR2 + 0.0234 alpha,alpha-trehalose_C12H22O11 + 0.046 GMP_C10H14N5O8P + 0.0045 phosphatidylethanolamines_C7H12NO8PR2 + 0.0006 phosphatidate_C5H7O8PR2 + 0.1927 L-isoleucine_C6H13NO2 + 0.0007 ergosterol_C28H44O + 0.0053 1-phosphatidyl-1D-myo-inositols_C11H17O13PR2 + 0.2964 L-leucine_C6H13NO2 + 0.1914 L-threonine_C4H9NO3 + 0.0284 L-tryptophan_C11H12N2O2 + 0.0036 dAMP_C10H14N5O6P + 0.2646 L-valine_C5H11NO2 + 0.2862 L-lysine_C6H14N2O2 + 0.0599 UMP_C9H13N2O9P + 1.1348 1,3-beta-D-glucan + 0.0024 dGMP_C10H14N5O7P + 0.3018 L-glutamate_C5H9NO4 + 0.0066 triglycerides_C6H5O6R3 + 0.02 sulfate_H2O4S + 0.102 L-tyrosine_C9H11NO3 + 0.4588 L-alanine_C3H7NO2 + 59.276 ATP_C10H16N5O13P3 + 0.1054 L-glutamine_C5H10N2O3 + 0.0447 CMP_C9H14N3O8P + 0.5185 glycogen_C24H42O21 + 0.0024 dCMP_C9H14N3O7P + 0.2904 glycine_C2H5NO2 + 0.0663 L-histidine_C6H9N3O2 + 0.1607 L-arginine_C6H14N4O2 => 59.305 phosphate_H3O4P + biomass + 59.276 ADP_C10H15N5O10P2  (cytosol)

Arabinose metabolism
1. D-arabinose dehydrogenase [NAD(P)+] heavy chain, EC 1.1.1.117
   D-arabinose_C5H10O5 + NADP(+)_C21H28N7O17P3 => NADPH_C21H30N7O17P3 + D-arabinono-1,4-lactone_C5H8O5  (cytosol)
   Genes: ARA1
2. D-arabinose dehydrogenase [NAD(P)+] heavy chain, EC 1.1.1.117
   D-arabinose_C5H10O5 + NAD(+)_C21H27N7O14P2 => D-arabinono-1,4-lactone_C5H8O5 + NADH_C21H29N7O14P2  (cytosol)
   Genes: ARA1

Cyanoamino acid metabolism
1. Probable hydrolase NIT2, EC 3.5.-.-
   gamma-amino-gamma-cyanobutanoate_C5H8N2O2 => L-glutamate_C5H9NO4 + NH3_H3N  (cytosol)
   Genes: NIT2
2. Probable hydrolase NIT2, EC 3.5.-.-
   alpha-aminopropiononitrile_C3H6N2 => NH3_H3N + L-alanine_C3H7NO2  (cytosol)
   Genes: NIT2

Glycerol phosphate shuttle
1. Transport of sn-glycerol 3-phosphate, mitochondrial
   sn-glycerol 3-phosphate_C3H9O6P [cytosol] => sn-glycerol 3-phosphate_C3H9O6P [mitochondrion]
2. Transport of glycerone phosphate, mitochondrial
   glycerone phosphate_C3H7O6P [mitochondrion] => glycerone phosphate_C3H7O6P [cytosol]